beta-Alanine metabolism - Arthrobacter sp. Hiyo4
KEGG pathway arty00410
Organism: Arthrobacter sp. Hiyo4 (Prokaryotes > Bacteria > Actinomycetota > Arthrobacter)
Projected from a reference pathway through KEGG orthologs, so not all of it need apply to this organism.
Class: Metabolism > Metabolism of other amino acids

Reactions:
* Propenoyl-CoA <=> 3-Hydroxypropionyl-CoA. 3-Hydroxypropionyl-CoA <=> Propenoyl-CoA + H2O (R03045, EC 4.2.1.17). Catalysed by enoyl-CoA hydratase: AHiyo4_05310.
* 3-Oxopropanoate => Acetyl-CoA. 3-Oxopropanoate + CoA + NAD+ <=> Acetyl-CoA + CO2 + NADH + H+ (R00705, EC 1.2.1.18, 1.2.1.27). Catalysed by malonate-semialdehyde dehydrogenase (acetylating) / methylmalonate-semialdehyde dehydrogenase: AHiyo4_01070, AHiyo4_05270, AHiyo4_09340, AHiyo4_15700.
* 3-Oxopropanoate => Acetyl-CoA. 3-Oxopropanoate + CoA + NADP+ <=> Acetyl-CoA + CO2 + NADPH + H+ (R00706, EC 1.2.1.18). Catalysed by malonate-semialdehyde dehydrogenase (acetylating) / methylmalonate-semialdehyde dehydrogenase: AHiyo4_01070, AHiyo4_05270, AHiyo4_09340, AHiyo4_15700.
* beta-Alanine <=> 3-Oxopropanoate. beta-Alanine + 2-Oxoglutarate <=> 3-Oxopropanoate + L-Glutamate (R00908, EC 2.6.1.19, 2.6.1.55). Catalysed by 4-aminobutyrate aminotransferase / (S)-3-amino-2-methylpropionate transaminase / 5-aminovalerate transaminase: AHiyo4_38570; taurine---2-oxoglutarate transaminase: AHiyo4_01110.
* beta-Alanine => Pantothenate. ATP + (R)-Pantoate + beta-Alanine <=> AMP + Diphosphate + Pantothenate (R02473, EC 6.3.2.1). Catalysed by pantoate--beta-alanine ligase: AHiyo4_03120.
* L-Aspartate => beta-Alanine. L-Aspartate <=> beta-Alanine + CO2 (R00489, EC 4.1.1.11). Catalysed by aspartate 1-decarboxylase: AHiyo4_48570.
* 3-Ureidopropionate <=> beta-Alanine. 3-Ureidopropionate + H2O <=> beta-Alanine + CO2 + Ammonia (R00905, EC 3.5.1.6). Catalysed by beta-ureidopropionase / N-carbamoyl-L-amino-acid hydrolase: AHiyo4_46690.

Other genes on the map:
* AHiyo4_23820: acyl-coenzyme
